Phenylalanine, tyrosine and tryptophan biosynthesis in an organism or community that the file does not name
Subsystem of 24_shewanella_putrefaciens_gca_900636665 (hariszaf/metabolic_toy_model), a genome-scale metabolic model of an organism or community that the file does not name. It holds 19 reactions and 17 genes.
The model file names no subsystems; reactions are grouped by the subsystem or pathway that their identifiers have in BiGG, VMH, KEGG or MetaCyc, so a group may be only a fragment of its pathway.

1. ATP:shikimate 3-phosphotransferase (rxn01739_c0), EC 2.7.1.71
   ATP + Shikimate → ADP + H+ + 3-phosphoshikimate  (cytosol)
   Genes: ENSB:81UJv5LyR4bfWpv

2. Phosphoenolpyruvate:3-phosphoshikimate 5-O-(1-carboxyvinyl)-transferase (rxn02476_c0), EC 2.5.1.19
   Phosphoenolpyruvate + 3-phosphoshikimate ⇌ Phosphate + 5-O--1-Carboxyvinyl-3-phosphoshikimate  (cytosol)
   Genes: ENSB:UxqgCqqijUo2FSS or ENSB:SWcbdg9-s--hvwS

3. 5-O-(1-Carboxyvinyl)-3-phosphoshikimate phosphate-lyase (chorismate-forming) (rxn01255_c0), EC 4.2.3.5
   5-O--1-Carboxyvinyl-3-phosphoshikimate → Phosphate + Chorismate  (cytosol)
   Genes: ENSB:TD3CkhGoxyzMvBv

4. Chorismate pyruvate-lyase (amino-accepting) (rxn00727_c0), EC 4.1.3.27
   L-Glutamine + Chorismate → Pyruvate + L-Glutamate + H+ + Anthranilate  (cytosol)
   Genes: ENSB:eDvVxm5HUttNTM8 and ENSB:rawKSjaMv85JPk7

5. N-(5-Phospho-D-ribosyl)anthranilate:pyrophosphate phosphoribosyl-transferase (rxn00791_c0), EC 2.4.2.18
   Anthranilate + PRPP → PPi + H+ + N-5-phosphoribosyl-anthranilate  (cytosol)
   Genes: ENSB:PUSSvpgr9wDo6er

6. N-(5-Phospho-beta-D-ribosyl)anthranilate ketol-isomerase (rxn02508_c0), EC 5.3.1.24
   N-5-phosphoribosyl-anthranilate ⇌ 1-(2-carboxyphenylamino)-1-deoxyribulose 5-phosphate  (cytosol)
   Genes: ENSB:ms46_A1LOMmNedx

7. 1-(2-Carboxyphenylamino)-1-deoxy-D-ribulose-5-phosphate carboxy-lyase(cyclizing) (rxn02507_c0), EC 4.1.1.48
   H+ + 1-(2-carboxyphenylamino)-1-deoxyribulose 5-phosphate → H2O + CO2 + Indoleglycerol phosphate  (cytosol)
   Genes: ENSB:ms46_A1LOMmNedx

8. (1S,2R)-1-C-(indol-3-yl)glycerol 3-phosphate D-glyceraldehyde-3-phosphate-lyase (rxn01682_c0), EC 4.1.2.8, 4.2.1.20
   Indoleglycerol phosphate ⇌ Glyceraldehyde3-phosphate + indol  (cytosol)
   Genes: ENSB:2GXNpTfJIXsV0h1 and ENSB:u6Xgb6lYM5Xl_PV

9. L-serine hydro-lyase (adding indole; L-tryptophan-forming) (rxn00474_c0), EC 4.2.1.122, 4.2.1.20
   L-Serine + indol → H2O + L-Tryptophan  (cytosol)
   Genes: ENSB:2GXNpTfJIXsV0h1 and ENSB:u6Xgb6lYM5Xl_PV

10. Chorismate pyruvatemutase (rxn01256_c0), EC 5.4.99.5
   Chorismate → Prephenate  (cytosol)
   Genes: ENSB:sgHQkbQybddTBAd or ENSB:sgHQkbQybddTBAd or ENSB:UxqgCqqijUo2FSS

11. Prephenate:NAD+ oxidoreductase(decarboxylating) (rxn01268_c0), EC 1.3.1.12
   NAD + Prephenate → NADH + CO2 + p-hydroxyphenylpyruvate  (cytosol)
   Genes: ENSB:UxqgCqqijUo2FSS or ENSB:SWcbdg9-s--hvwS

12. Prephenate:NADP+ oxidoreductase(decarboxylating) (rxn01269_c0), EC 1.3.1.13
   NADP + Prephenate → NADPH + CO2 + p-hydroxyphenylpyruvate  (cytosol)
   Genes: ENSB:UxqgCqqijUo2FSS

13. prephenate hydro-lyase (decarboxylating; phenylpyruvate-forming) (rxn01000_c0), EC 4.2.1.51, 4.2.1.91
   H+ + Prephenate → H2O + CO2 + Phenylpyruvate  (cytosol)
   Genes: ENSB:sgHQkbQybddTBAd or ENSB:sgHQkbQybddTBAd or ENSB:UxqgCqqijUo2FSS

14. chorismate pyruvate-lyase (amino-accepting; anthranilate-forming) (rxn00726_c0), EC 4.1.3.27
   NH3 + Chorismate → H2O + Pyruvate + H+ + Anthranilate  (cytosol)
   Genes: ENSB:eDvVxm5HUttNTM8 and ENSB:rawKSjaMv85JPk7

15. Shikimate:NADP+ 3-oxidoreductase (rxn01740_c0), EC 1.1.1.25, 1.1.1.282
   NADP + Shikimate ⇌ NADPH + H+ + 3-Dehydroshikimate  (cytosol)
   Genes: ENSB:FuWzoA3xl48wjRF

16. Phosphoenolpyruvate:D-erythrose-4-phosphate C-(1-carboxyvinyl)transferase (phosphate hydrolysing, 2-carboxy-2-oxoethyl-forming) (rxn01332_c0), EC 2.5.1.54, 4.1.2.15
   H2O + Phosphoenolpyruvate + D-Erythrose4-phosphate → Phosphate + DAHP  (cytosol)
   Genes: (ENSB:rlcFVgxMRHWQmhC or ENSB:bJHQF3aIXo551nB or ENSB:20zoj3fUO10ctkx) and ENSB:sgHQkbQybddTBAd

17. 2-Dehydro-3-deoxy-D-arabino-heptonate 7-phosphate phosphate-lyase (cyclyzing) (rxn02212_c0), EC 4.2.3.4
   DAHP → Phosphate + 5-Dehydroquinate  (cytosol)
   Genes: ENSB:ZSxN6nW9avnwmxl

18. 3-Dehydroquinate hydro-lyase (rxn02213_c0), EC 4.2.1.10
   5-Dehydroquinate → H2O + 3-Dehydroshikimate  (cytosol)
   Genes: ENSB:bLiXB7h9h6-BTGq

19. L-arogenate:NAD+ oxidoreductase (rxn00525_c0), EC 1.3.1.43, 1.3.1.79
   NAD + Pretyrosine → NADH + CO2 + L-Tyrosine  (cytosol)
   Genes: ENSB:UxqgCqqijUo2FSS